protocatechuate degradation II (ortho-cleavage pathway) in an organism or community that the file does not name
Subsystem of bin_169 (David-Lee86/min-com-choc), a genome-scale metabolic model of an organism or community that the file does not name. It holds 4 reactions and 3 genes.

- dioxygen + protocatechuate -> 2 H+ + 3-carboxy-cis,cis-muconate in the cytosol. Protocatechuate:oxygen 3,4-oxidoreductase (decyclizing), no gene assigned.
- H+ + 3-carboxy-cis,cis-muconate -> (2-carboxy-2,5-dihydro-5-oxofuran-2-yl)-acetate in the cytosol. 2-Carboxy-2,5-dihydro-5-oxofuran-2-acetate lyase (decyclizing), no gene assigned.
- H+ + (2-carboxy-2,5-dihydro-5-oxofuran-2-yl)-acetate -> CO2 + (4,5-dihydro-5-oxofuran-2-yl)-acetate in the cytosol. 4-Carboxymuconolactone carboxy-lyase, encoded by (bin_169_contig18_45647_46015_-) or (bin_169_contig66_146271_146834_-).
- H2O + (4,5-dihydro-5-oxofuran-2-yl)-acetate -> H+ + 3-oxoadipate in the cytosol. 4-Carboxymethylbut-3-en-4-olide enol-lactonohydrolase, encoded by bin_169_contig43_23646_24113_+.

Genes: bin_169_contig18_45647_46015_-, bin_169_contig66_146271_146834_-, bin_169_contig43_23646_24113_+